180_genome (pavan-kumar-s/community_modelling): L-isoleucine biosynthesis I (from threonine)
Organism: an organism or community that the file does not name
23 reactions and 11 genes.

1. L-serine ammonia-lyase, EC 4.3.1.19, 4.2.1.16
   L-Serine → Pyruvate + NH3  (cytosol)
   Genes: NODE_1_1081659_1080796 and NODE_1_1745894_1747087
   KEGG R00220, R00223; MetaNetX MNXR104339

2. pyruvate:pyruvate acetaldehydetransferase (decarboxylating), EC 2.2.1.6, 4.1.3.18
   H+ + 2 Pyruvate → CO2 + ALCTT  (cytosol)
   Genes: NODE_1_1509617_1507902 or NODE_1_549108_547549
   KEGG R00006; MetaNetX MNXR106335

3. 2-Acetolactate pyruvate-lyase (carboxylating), EC 2.2.1.6, 4.1.3.18
   ALCTT + TPP ⇌ Pyruvate + 2-Hydroxyethyl-ThPP  (cytosol)
   Genes: NODE_1_1509617_1507902 or NODE_1_549108_547549
   KEGG R03050; MetaNetX MNXR107912

4. pyruvate:thiamin diphosphate acetaldehydetransferase (decarboxylating), EC 2.2.1.6, 4.1.3.18
   H+ + Pyruvate + TPP → CO2 + 2-Hydroxyethyl-ThPP  (cytosol)
   Genes: (NODE_1_1509617_1507902 or NODE_1_549108_547549 or NODE_2_61797_60853) and NODE_2_60617_59652
   KEGG R00014; MetaNetX MNXR102428

5. (S)-2-Aceto-2-hydroxybutanoate pyruvate-lyase (carboxylating), EC 2.2.1.6, 4.1.3.18
   2-Hydroxyethyl-ThPP + 2-Oxobutyrate ⇌ TPP + 2-Aceto-2-hydroxybutanoate  (cytosol)
   Genes: NODE_1_1509617_1507902 or NODE_1_549108_547549

6. (S)-2-Acetolactate pyruvate-lyase (carboxylating), EC 2.2.1.6, 4.1.3.18
   TPP + (2S)-2-hydroxy-2-methyl-3-oxobutanoate ⇌ Pyruvate + 2-Hydroxyethyl-ThPP  (cytosol)
   Genes: NODE_1_1509617_1507902 or NODE_1_549108_547549

7. pyruvate:2-oxobutanoate acetaldehydetransferase (decarboxylating), EC 2.2.1.6, 4.1.3.18
   H+ + Pyruvate + 2-Oxobutyrate → CO2 + 2-Aceto-2-hydroxybutanoate  (cytosol)
   Genes: NODE_1_1509617_1507902 or NODE_1_549108_547549

8. (S)-2-Aceto-2-hydroxybutanoate:NADP+ oxidoreductase (isomerizing), EC 1.1.1.86, 1.1.1.89
   2-Aceto-2-hydroxybutanoate ⇌ (R)-3-Hydroxy-3-methyl-2-oxopentanoate  (cytosol)
   Genes: NODE_1_1062532_1061540

9. (R)-2,3-Dihydroxy-3-methylpentanoate:NADP+ oxidoreductase (isomerizing), EC 1.1.1.86, 1.1.1.89
   NADP + 2,3-Dihydroxy-3-methylvalerate ⇌ H+ + NADPH + (R)-3-Hydroxy-3-methyl-2-oxopentanoate  (cytosol)
   Genes: NODE_1_1062532_1061540

10. ketol-acid reductoisomerase (2-Acetolactate), EC 1.1.1.86, 1.1.1.89
   H+ + NADPH + 2-Aceto-2-hydroxybutanoate ⇌ NADP + 2,3-Dihydroxy-3-methylvalerate  (cytosol)
   Genes: NODE_1_1062532_1061540

11. (R)-2,3-Dihydroxy-3-methylpentanoate hydro-lyase, EC 4.2.1.9
   2,3-Dihydroxy-3-methylvalerate → H2O + 3MOP  (cytosol)
   Genes: NODE_1_2175182_2173518 or NODE_1_2269763_2271433 or NODE_1_2232440_2234140

12. L-Isoleucine:2-oxoglutarate aminotransferase, EC 2.6.1.42
   2-Oxoglutarate + L-Isoleucine ⇌ L-Glutamate + 3MOP  (cytosol)
   Genes: NODE_1_1031258_1030212
   KEGG R02199; MetaNetX MNXR96228

13. L-Leucine:2-oxoglutarate aminotransferase, EC 2.6.1.42
   2-Oxoglutarate + L-Leucine ⇌ L-Glutamate + 4MOP  (cytosol)
   Genes: NODE_1_1031258_1030212
   KEGG R01090; MetaNetX MNXR96229

14. L-Valine:2-oxoglutarate aminotransferase, EC 2.6.1.42
   2-Oxoglutarate + L-Valine ⇌ L-Glutamate + 3-Methyl-2-oxobutanoate  (cytosol)
   Genes: NODE_1_1031258_1030212
   KEGG R01214; MetaNetX MNXR96230

15. dihydroxy-acid dehydratase (2,3-dihydroxy-3-methylpentanoate), EC 4.2.1.9
   2,3-Dihydroxy-3-methylvalerate → H2O + (R)-2-Oxo-3-methylpentanoate  (cytosol)
   Genes: NODE_1_2175182_2173518 or NODE_1_2269763_2271433 or NODE_1_2232440_2234140

16. pyruvate:pyruvate acetaldehydetransferase (decarboxylating), EC 2.2.1.6, 4.1.3.18
   H+ + 2 Pyruvate → CO2 + (2S)-2-hydroxy-2-methyl-3-oxobutanoate  (cytosol)
   Genes: NODE_1_1509617_1507902 or NODE_1_549108_547549

17. (R)-2,3-Dihydroxy-3-methylbutanoate:NADP+ oxidoreductase (isomerizing), EC 1.1.1.86, 1.1.1.89
   NADP + (2R)-2,3-dihydroxy-3-methylbutanoate ⇌ H+ + NADPH + (2S)-2-hydroxy-2-methyl-3-oxobutanoate  (cytosol)
   Genes: NODE_1_1062532_1061540

18. (S)-2-Acetolactate methylmutase, EC 1.1.1.86, 1.1.1.89
   (2S)-2-hydroxy-2-methyl-3-oxobutanoate ⇌ 2-Oxo-3-hydroxyisovalerate  (cytosol)
   Genes: NODE_1_1062532_1061540

19. (R)-2,3-Dihydroxy-3-methylbutanoate:NADP+ oxidoreductase (isomerizing), EC 1.1.1.86, 1.1.1.89
   NADP + 2,3-Dihydroxy-isovalerate ⇌ H+ + NADPH + 2-Oxo-3-hydroxyisovalerate  (cytosol)
   Genes: NODE_1_1062532_1061540

20. 2,3-Dihydroxy-3-methylbutanoate:NADP+ oxidoreductase (isomerizing), EC 1.1.1.86, 1.1.1.89
   H+ + ALCTT + NADPH → NADP + 2,3-Dihydroxy-isovalerate  (cytosol)
   Genes: NODE_1_1062532_1061540
   KEGG R03051; MetaNetX MNXR107913

21. 2,3-Dihydroxy-3-methylbutanoate hydro-lyase, EC 4.2.1.9
   2,3-Dihydroxy-isovalerate → H2O + 3-Methyl-2-oxobutanoate  (cytosol)
   Genes: NODE_1_2175182_2173518 or NODE_1_2269763_2271433 or NODE_1_2232440_2234140
   KEGG R01209; MetaNetX MNXR106867

22. L-threonine ammonia-lyase (2-oxobutanoate-forming), EC 4.3.1.19, 4.2.1.16
   L-Threonine → NH3 + 2-Oxobutyrate  (cytosol)
   Genes: NODE_1_1745894_1747087
   KEGG R00996; MetaNetX MNXR104714

23. (R)-2,3-Dihydroxy-3-methylbutanoate hydro-lyase, EC 4.2.1.9
   (2R)-2,3-dihydroxy-3-methylbutanoate → H2O + 3-Methyl-2-oxobutanoate  (cytosol)
   Genes: NODE_1_2175182_2173518 or NODE_1_2269763_2271433 or NODE_1_2232440_2234140

Genes: NODE_1_1509617_1507902, NODE_1_549108_547549, NODE_2_61797_60853, NODE_2_60617_59652, NODE_1_1081659_1080796, NODE_1_1745894_1747087, NODE_1_1031258_1030212, NODE_1_2175182_2173518, NODE_1_2269763_2271433, NODE_1_2232440_2234140, NODE_1_1062532_1061540